AGORA2 Enterobacter cloacae subsp dissolvens SDM: O-glycan degradation
Organism: Enterobacter cloacae subsp dissolvens SDM
5 reactions and 7 genes.

1. GD1b synthase
   CMP-N-acetyl-beta-neuraminate(2-) + ganglioside GM1 ⇌ CMP + GD1b + H+  (cytosol)
   Genes: A3UG_RS05125 or WP_014830869.1

2. GD2 synthase
   N-Acetyl-D-galactosaminyl-1,4-beta-N-acetylneuraminyl-2,3-alpha-D- galactosyl-1,4-beta-D-glucosylceramide + CMP-N-acetyl-beta-neuraminate(2-) ⇌ CMP + GD2 + H+  (cytosol)
   Genes: A3UG_RS05125 or WP_014830869.1

3. GQ1 synthase
   CMP-N-acetyl-beta-neuraminate(2-) + GT1a ⇌ CMP + GQ1 + H+  (cytosol)
   Genes: WP_014830869.1 or A3UG_RS05125

4. GT1b synthase
   CMP-N-acetyl-beta-neuraminate(2-) + N-acetylneuraminosyl-D-galactosyl-N-acetyl-D-galactosaminyl-(N-acetylneuraminosyl)-D-galactosyl-D-glucosylceramide dianion ⇌ CMP + GT1b + H+  (cytosol)
   Genes: A3UG_RS05125 or WP_014830869.1

5. Sialidase, Cytosol (Neu2)
   GT1b + H2O → N-acetylneuraminate + GD1b  (cytosol)
   Genes: WP_014831572.1 or A3UG_RS00250 or WP_014832672.1 or A3UG_RS18595 or WP_014833131.1